E. coli iJR904 (bioasp/meneco-pp): Exchange and demand reactions
Organism: an organism or community that the file does not name
120 reactions.

Boundary reactions, cytosol, leaves the system: Aminoacetaldehyde.

Boundary reactions, extraorganism, both ways: 2',3'-Cyclic GMP; 2',3'-Cyclic UMP; 3 AMP C10H12N5O7P; 3 CMP C9H12N3O8P; 3-hydroxycinnamic acid; 3-Hydroxypropanoate; 3-(3-hydroxy-phenyl)propionate; 5-Dehydro-D-gluconate; 5-Methylthio-D-ribose; L-alanine-D-glutamate; L-alanine-D-glutamate-meso-2,6-diaminoheptanedioate; L-alanine-D-glutamate-meso-2,6-diaminoheptanedioate-D-alanine; N-Acetyl-D-galactosamine 1-phosphate; N-Acetyl-D-glucosamine 1-phosphate; N-Acetylmuramate; Silver; Agmatine; ala-D; ala-L; N-Acetyl-D-glucosamine(anhydrous)N-Acetylmuramic acid; arab-L; Aerobactin minus Fe3; arbtn-fe3; arg-L; ascb-L; asn-L; asp-L; Chloramphenicol; Core oligosaccharide lipid A; Core oligosaccharide lipid A diphosphate; Coprogen; cpgn-un; Hydrogen cyanide; cys-L; dad-2; DAMP C10H12N5O6P; Decanoate (n-C10:0); DCMP C9H12N3O7P; DGMP C10H12N5O7P; Dihydroxyacetone; Doxorubicin; DUMP C9H11N2O8P; Phosphoethanolamine KDO(2)-lipid (A); Enterochelin; D-Fructose 6-phosphate; Fe(III)dicitrate; Ferric 2,3-dihydroxybenzoylserine; Fe(III)hydroxamate; fe3hox-un; fecrm-un; Fe-enterobactin; Generic ferrioxamine-Fe-III; Fructoselysine; fuc-L; D-Glucose 1-phosphate; Sn-Glycero-3-phosphocholine; Glycerophosphoglycerol; Sn-Glycero-3-phospho-1-inositol; Glycerophosphoserine; gal-bD; Alpha-D-Galactose 1-phosphate; galct-D; galctn-L; D-Glucosamine 6-phosphate; D-Glucuronate 1-phosphate; gln-L; D-Glyceraldehyde; Glycerol 2-phosphate; Hepta-acylated core oligosaccharide lipid A (E. coli); Hepta-acylated KDO(2)-lipid (A); Hexadecenoate (n-C16:1); his-L; hom-L; Hexanoate (n-C6:0); idon-L; IMP C10H11N4O8P; KDO(2)-lipid IV(A); lac-D; lac-L; Lipoate; lys-L; lyx-L; Maltopentaose; Maltotetraose; met-L; metsox-S-L; Minocycline; S-Methyl-L-methionine; (O16 antigen)x4 core oligosaccharide lipid A; Superoxide anion; Octanoate (n-C8:0); Phenylacetaldehyde; phe-L; (R)-Pantothenate; L-Prolinylglycine; Psicoselysine; pser-L; Alpha-D-Ribose 5-phosphate; Rifampin; rib-D; sbt-D; ser-D; Selenite; Sulfur dioxide; tartr-D; Thiocyanate; thr-L; L-Threonine O-3-phosphate; trp-L; Tetradecenoate (n-C14:1); Tetracycline; Tungstate; tyr-L; UDP-N-acetyl-D-glucosamine; UDP-N-acetyl-D-galactosamine; UDPglucose; UMP C9H11N2O9P; val-L; xylu-L.